# Starch and sucrose metabolism - Mycobacterium tuberculosis UT205
KEGG pathway mtd00500
Organism: Mycobacterium tuberculosis UT205 (Prokaryotes > Bacteria > Actinomycetota > Mycobacterium)
The steps and any description are KEGG's general ones. This genome's genes are matched to them by orthology.
Class: Metabolism > Carbohydrate metabolism

Glycogen biosynthesis, glucose-1P => glycogen/starch (module M00854, complete in this genome)
1) D-Glucose 1-phosphate => UDP-glucose. UTP + D-Glucose 1-phosphate <=> Diphosphate + UDP-glucose (R00289, EC 2.7.7.9). Catalysed by UTP--glucose-1-phosphate uridylyltransferase: galU (UDA_0993).
2) UDP-glucose => Amylose. UDP-glucose + Amylose <=> UDP + Amylose (R00292, EC 2.4.1.11). Catalysed by glycogen synthase: UDA_3032.
3) From the substrate of step 1: D-Glucose 1-phosphate => ADP-glucose. ATP + D-Glucose 1-phosphate <=> Diphosphate + ADP-glucose (R00948, EC 2.7.7.27). Catalysed by glucose-1-phosphate adenylyltransferase: glgC (UDA_1213).
4) ADP-glucose => Amylose. Reaction R02421. No gene is listed for this step.
5) Amylose <=> Starch (R02110, EC 2.4.1.18). Catalysed by 1,4-alpha-glucan branching enzyme: glgB (UDA_1326c); 1,4-alpha-glucan branching enzyme: UDA_3031.

Trehalose biosynthesis, D-glucose-1P => trehalose (module M00565, partly present)
1) D-Glucose 1-phosphate => ADP-glucose. Reaction R00948 (glgC), as in step 3 of module M00854.
2) ADP-glucose => Amylose. Reaction R02421. No gene is listed for this step.
3) Amylose => Starch. Reaction R02110 (glgB, UDA_3031), as in step 5 of module M00854.
4) Starch => Maltodextrin. Starch + n H2O <=> (n+1) Maltodextrin (R11261, EC 3.2.1.68). Catalysed by isoamylase: treX (UDA_1564c).
5) Maltodextrin <=> 1-alpha-D-[(1->4)-alpha-D-Glucosyl](n-1)-alpha-D-glucopyranoside (R01824, EC 5.4.99.15). Catalysed by (1->4)-alpha-D-glucan 1-alpha-D-glucosylmutase: treY (UDA_1563c).
6) 1-alpha-D-[(1->4)-alpha-D-Glucosyl](n-1)-alpha-D-glucopyranoside => alpha,alpha-Trehalose. 1-alpha-D-[(1->4)-alpha-D-Glucosyl](n-1)-alpha-D-glucopyranoside + H2O <=> alpha,alpha-Trehalose + Maltodextrin (R11256, EC 3.2.1.141). Catalysed by maltooligosyltrehalose trehalohydrolase: treZ (UDA_1562c).

Glycogen degradation, glycogen => glucose-6P (module M00855, partly present)
1) Starch => D-Glucose 1-phosphate. Starch + Orthophosphate <=> Amylose + D-Glucose 1-phosphate (R02111, EC 2.4.1.1). Catalysed by glycogen phosphorylase: glgP (UDA_1328); 4-alpha-glucanotransferase: malQ (UDA_1781c).
2) D-Glucose 1-phosphate <=> D-Glucose 6-phosphate (R08639, EC 5.4.2.2). Catalysed by phosphoglucomutase: pgmA (UDA_3068c).

Further reactions
D-Glucose => D-Glucose 6-phosphate. ATP + D-Glucose <=> ADP + D-Glucose 6-phosphate (R00299, EC 2.7.1.2). Catalysed by glucokinase: UDA_0650.
alpha,alpha-Trehalose => D-Glucose. alpha,alpha-Trehalose + H2O <=> 2 D-Glucose (R00010, EC 3.2.1.28). Catalysed by alpha,alpha-trehalase: otsB1 (UDA_2006); alpha,alpha-trehalase: UDA_2402.
D-Glucose 6-phosphate <=> D-Fructose 6-phosphate (R00771, EC 5.3.1.9). Catalysed by glucose-6-phosphate isomerase: pgi (UDA_0946c).
UDP-glucose + D-Glucose 6-phosphate => alpha,alpha'-Trehalose 6-phosphate. UDP-glucose + alpha-D-Glucose 6-phosphate <=> UDP + alpha,alpha'-Trehalose 6-phosphate (R02737, EC 2.4.1.15). Catalysed by trehalose 6-phosphate synthase: otsA (UDA_3490).
alpha,alpha'-Trehalose 6-phosphate => alpha,alpha-Trehalose. alpha,alpha'-Trehalose 6-phosphate + H2O <=> alpha,alpha-Trehalose + Orthophosphate (R02778, EC 3.1.3.12). Catalysed by trehalose 6-phosphate phosphatase: otsB2 (UDA_3372).
D-Glucose 1-phosphate + ADP-glucose => alpha-Maltose 1-phosphate. ADP-glucose + D-Glucose 1-phosphate <=> ADP + alpha-Maltose 1-phosphate (R11530, EC 2.4.1.342). Catalysed by alpha-maltose-1-phosphate synthase: UDA_1212c.
alpha-Maltose 1-phosphate => Amylose. alpha-Maltose 1-phosphate + Amylose(n) <=> Orthophosphate + Amylose(n+2) (R09994, EC 2.4.99.16). Catalysed by starch synthase (maltosyl-transferring): glgE (UDA_1327c).
Cellobiose => D-Glucose. Cellobiose + H2O <=> 2 D-Glucose (R00306, EC 3.2.1.21). Catalysed by beta-glucosidase: bglS (UDA_0186).
Cellulose => Cellodextrin. Cellulose + H2O <=> Cellulose + Cellodextrin (R11307, EC 3.2.1.4). Catalysed by endoglucanase: celA1 (UDA_0062), celA2a (UDA_1089A), celA2b (UDA_1090).
Cellodextrin => Cellobiose + D-Glucose. Cellodextrin + (n-2) H2O <=> (n-2) D-Glucose + Cellobiose (R02887, EC 3.2.1.21). Catalysed by beta-glucosidase: bglS.
Cellodextrin <=> Cellobiose (R11308, EC 3.2.1.4). Catalysed by endoglucanase: celA1, celA2a, celA2b.
Starch <=> Dextrin + Maltose (R02112, EC 3.2.1.1). Catalysed by maltose alpha-D-glucosyltransferase / alpha-amylase: treS (UDA_0126).
Maltose => D-Glucose. Maltose + H2O <=> 2 D-Glucose (R00028, EC 3.2.1.20). Catalysed by alpha-glucosidase: aglA (UDA_2471).
Maltose <=> alpha,alpha-Trehalose (R01557, EC 5.4.99.16). Catalysed by maltose alpha-D-glucosyltransferase / alpha-amylase: treS.
Maltose => D-Glucose + Amylose. Amylose + n D-Glucose <=> n Maltose (R05196, EC 2.4.1.25). Catalysed by 4-alpha-glucanotransferase: malQ.
Maltose => alpha-Maltose 1-phosphate. ATP + Maltose <=> ADP + alpha-Maltose 1-phosphate (R09945, EC 2.7.1.175). Catalysed by maltokinase: UDA_0127.
Maltodextrin => Maltose. Maltodextrin + H2O <=> Maltose (R11262, EC 3.2.1.1). Catalysed by maltose alpha-D-glucosyltransferase / alpha-amylase: treS.
Sucrose => D-Glucose + D-Fructose. Sucrose + H2O <=> D-Fructose + D-Glucose (R00801, EC 3.2.1.20). Catalysed by alpha-glucosidase: aglA.
beta-D-Glucoside => D-Glucose. beta-D-Glucoside + H2O <=> D-Glucose + ROH (R03527, EC 3.2.1.21). Catalysed by beta-glucosidase: bglS.

Modules complete in this genome
Glycogen biosynthesis, glucose-1P => glycogen/starch (M00854)
